AGORA2 Escherichia coli O104 H4 str 11 4632 C4: Fluorobenzoate degradation
Organism: Escherichia coli O104 H4 str 11 4632 C4
3 reactions and 1 gene.

1. 3-fluorocyclohexadiene-cis,cis-1,2-diol-1-carboxylate:NAD+oxidoreductase (decarboxylating) (3FCHDCOR)
   3-Fluorocyclohexadiene-cis,cis-1,2-diol-1-carboxylate + NAD+ -> 3-Fluorocatechol + CO2 + NADH  (cytosol)
   Genes: WP_000347664.1

2. 4-fluorocyclohexadiene-cis,cis-1,2-diol-1-carboxylate:NAD+oxidoreductase (decarboxylating) (4FCHDCOR)
   4-Fluorocyclohexadiene-cis,cis-1,2-diol-1-carboxylate + NAD+ <-> 4-Fluorocatechol + CO2 + NADH  (cytosol)
   Genes: WP_000347664.1

3. 5-Fluorocyclohexadiene-cis,cis-1,2-diol-1-carboxylate:NAD+oxidoreductase (decarboxylating) (5FCHDCOR)
   5-Fluorocyclohexadiene-cis,cis-1,2-diol-1-carboxylate + NAD+ <-> 4-Fluorocatechol + CO2 + NADH  (cytosol)
   Genes: WP_000347664.1